One subsystem of Path2Models BMID000000142465, a genome-scale metabolic model of Nocardiopsis alba (strain ATCC BAA-2165 / BE74): 29 reactions and 21 genes.
The model assigns no subsystems; reactions are grouped by the KEGG pathway of their KEGG reaction, so a group may be only a fragment of its pathway. Arrows are two-way because the pipeline did not curate directions.

reaction | equation | compartment | EC | gene rule | PMID
L-serine hydro-lyase [adding 1-C-(indol-3-yl)glycerol 3-phosphate; L-tryptophan and glyceraldehyde-3-phosphate-forming] | H2O + D-glyceraldehyde 3-phosphate + L-tryptophan zwitterion <-> L-serine + (1S,2R)-1-C-(indol-3-yl)glycerol 3-phosphate(2-) | intracellular | 4.2.1.20 | B005_3851 or B005_3852 | -
(1S,2R)-1-C-(indol-3-yl)glycerol 3-phosphate D-glyceraldehyde-3-phosphate-lyase | indole + D-glyceraldehyde 3-phosphate <-> (1S,2R)-1-C-(indol-3-yl)glycerol 3-phosphate(2-) | intracellular | 4.1.2.8, 4.2.1.20 | B005_3852 | -
1-(2-Carboxyphenylamino)-1-deoxy-D-ribulose-5-phosphate carboxy-lyase(cyclizing) | H(+) + 1-(2-carboxylatophenylamino)-1-deoxy-D-ribulose 5-phosphate(3-) <-> CO(2) + H2O + (1S,2R)-1-C-(indol-3-yl)glycerol 3-phosphate(2-) | intracellular | 4.1.1.48 | B005_3850 | -
prephenate hydro-lyase (decarboxylating; phenylpyruvate-forming) | H(+) + prephenate <-> CO(2) + H2O + keto-phenylpyruvate | intracellular | 1.3.1.12, 4.2.1.51, 4.2.1.91 | B005_0259 or B005_1892 | -
L-arogenate hydro-lyase (decarboxylating; L-phenylalanine-forming) | H(+) + L-arogenate(1-) <-> CO(2) + H2O + L-phenylalanine | intracellular | 4.2.1.51, 4.2.1.91 | B005_0259 or B005_1892 | -
Prephenate:NAD+ oxidoreductase(decarboxylating) | prephenate + NAD(+) <-> NADH(2-) + CO(2) + 3-(4-hydroxyphenyl)pyruvate | intracellular | 1.3.1.12, 1.3.1.43, 1.3.1.52 | B005_3904 | -
L-tyrosine:2-oxoglutarate aminotransferase | 2-oxoglutarate + L-tyrosine zwitterion <-> 3-(4-hydroxyphenyl)pyruvate + L-glutamate | intracellular | 2.6.1.1, 2.6.1.5, 2.6.1.57, 2.6.1.9 | B005_3498 or B005_2221 or B005_3834 | -
Prephenate:NADP+ oxidoreductase(decarboxylating) | CO(2) + 3-(4-hydroxyphenyl)pyruvate + NADPH <-> NADP(+) + prephenate | intracellular | 1.3.1.13, 1.3.1.43 | B005_3904 | -
Shikimate:NADP+ 3-oxidoreductase | H(+) + NADPH + 3-Dehydroshikimate <-> NADP(+) + shikimate | intracellular | 1.1.1.25, 1.1.1.282 | B005_0034 | -
ATP:shikimate 3-phosphotransferase | H(+) + 3-phosphoshikimate + ADP <-> ATP + shikimate | intracellular | 2.7.1.71 | B005_3777 | -
Shikimate:pyrroloquinoline-quinone 3-oxidoreductase | 3-Dehydroshikimate + pyrroloquinoline quinol(3-) <-> pyrroloquinoline quinone + shikimate | intracellular | 1.1.5.8, 1.1.99.25 | B005_0034 | -
shikimate:NAD+ 3-oxidoreductase | H(+) + NADH(2-) + 3-Dehydroshikimate <-> shikimate + NAD(+) | intracellular | 1.1.1.-, 1.1.1.25, 1.1.1.282 | B005_0034 | -
L-phenylalanine:NAD+ oxidoreductase (deaminating) | H2O + NAD(+) + L-phenylalanine <-> H(+) + NADH(2-) + NH4(+) + keto-phenylpyruvate | intracellular | 1.4.1.20, 1.4.1.9 | B005_2221 or B005_3498 or B005_3834 | -
chorismate pyruvate-lyase (amino-accepting; anthranilate-forming) | H(+) + anthranilate + H2O + pyruvate <-> NH4(+) + chorismate(2-) | intracellular | 4.1.3.27 | B005_4070 | -
5-O-(1-Carboxyvinyl)-3-phosphoshikimate phosphate-lyase (chorismate-forming) | chorismate(2-) + phosphate <-> 5-O-(1-carboxylatovinyl)-3-phosphonatoshikimate | intracellular | 4.2.3.5 | B005_3776 | -
Phosphoenolpyruvate:3-phosphoshikimate 5-O-(1-carboxyvinyl)-transferase | 3-phosphoshikimate + phosphoenolpyruvate <-> 5-O-(1-carboxylatovinyl)-3-phosphonatoshikimate + phosphate | intracellular | 2.5.1.19 | B005_0963 | -
Chorismate pyruvate-lyase (amino-accepting) | H(+) + anthranilate + pyruvate + L-glutamate <-> chorismate(2-) + L-glutamine zwitterion | intracellular | 4.1.3.27 | B005_4070 | -
Chorismate pyruvatemutase | chorismate(2-) <-> prephenate | intracellular | 5.4.99.5 | B005_3903 | -
L-Phenylalanine:oxygen oxidoreductase (deaminating) | H2O + dioxygen + L-phenylalanine <-> NH4(+) + keto-phenylpyruvate + hydrogen peroxide | intracellular | 1.4.3.2 | B005_2221 or B005_3498 or B005_3834 | -
L-Tyrosine:oxygen oxidoreductase (deaminating) | H(+) + H2O + dioxygen + L-tyrosine zwitterion <-> H(+) + NH4(+) + 3-(4-hydroxyphenyl)pyruvate + hydrogen peroxide | intracellular | 1.4.3.2 | B005_2221 or B005_3498 or B005_3834 | -
L-tyrosine:pyruvate aminotransferase | pyruvate + L-tyrosine zwitterion <-> 3-(4-hydroxyphenyl)pyruvate + L-alanine zwitterion | intracellular | 2.6.1.58 | B005_2221 or B005_3498 or B005_3834 | -
L-phenylalanine:pyruvate aminotransferase | pyruvate + L-phenylalanine <-> keto-phenylpyruvate + L-alanine zwitterion | intracellular | 2.6.1.58 | B005_2221 or B005_3498 or B005_3834 | -
L-Phenylalanine:2-oxoglutarate aminotransferase | 2-oxoglutarate + L-phenylalanine <-> keto-phenylpyruvate + L-glutamate | intracellular | 2.6.1.1, 2.6.1.24, 2.6.1.42, 2.6.1.5, 2.6.1.57, 2.6.1.58, 2.6.1.60, 2.6.1.7, 2.6.1.9 | B005_2221 or B005_3834 or B005_3498 | -
L-serine hydro-lyase (adding indole; L-tryptophan-forming) | H2O + L-tryptophan zwitterion <-> indole + L-serine | intracellular | 4.2.1.122, 4.2.1.20 | B005_3851 or B005_3852 | -
Phosphoenolpyruvate:D-erythrose-4-phosphate C-(1-carboxyvinyl)transferase (phosphate hydrolysing, 2-carboxy-2-oxoethyl-forming) | H2O + D-erythrose 4-phosphate(2-) + phosphoenolpyruvate <-> 7-phospho-2-dehydro-3-deoxy-D-arabino-heptonate + phosphate | intracellular | 2.5.1.54, 4.1.2.15 | B005_0082 or B005_3304 | -
2-Dehydro-3-deoxy-D-arabino-heptonate 7-phosphate phosphate-lyase (cyclyzing) | (-)-3-dehydroquinate + phosphate <-> 7-phospho-2-dehydro-3-deoxy-D-arabino-heptonate | intracellular | 4.2.3.4, 4.6.1.3 | B005_3778 | -
N-(5-Phospho-D-ribosyl)anthranilate:pyrophosphate phosphoribosyl-transferase | anthranilate + 5-phosphoribosyl diphosphate <-> diphosphate(3-) + N-(5-phosphonato-beta-D-ribosyl)anthranilate | intracellular | 2.4.2.18 | B005_0100 | -
N-(5-Phospho-beta-D-ribosyl)anthranilate ketol-isomerase | N-(5-phosphonato-beta-D-ribosyl)anthranilate <-> 1-(2-carboxylatophenylamino)-1-deoxy-D-ribulose 5-phosphate(3-) | intracellular | 5.3.1.24 | B005_3838 | -
3-Dehydroquinate hydro-lyase | H2O + 3-Dehydroshikimate <-> (-)-3-dehydroquinate | intracellular | 4.2.1.10 | B005_4159 | -

Subsystem: Phenylalanine, tyrosine and tryptophan biosynthesis